Lactobacillus saerimneri DSM 16049 (Tjmoutinho/Lactobacillus): Anthocyanin biosynthesis
Organism: Ligilactobacillus saerimneri DSM 16049
6 reactions and 1 gene.
The model file names no subsystems; reactions are grouped by the subsystem or pathway that their identifiers have in BiGG, VMH, KEGG or MetaCyc, so a group may be only a fragment of its pathway.

- 4-Coumaroyl-CoA + Pelargonin <-> CoA + Pelargonidin 3-O-beta-D-glucoside 5-O-(6-coumaroyl-beta-D-glucoside) in the cytosol. hydroxycinnamoyl-CoA:anthocyanidin 3,5-diglucoside 5-O-glucoside-6'''-O-hydroxycinnamoyltransferase (EC 2.3.1.153), encoded by 1122153_._5_._peg_._1245.
- Caffeoyl-CoA + Cyanin <-> CoA + Cyanidin 3-glucoside 5-caffeoylglucoside in the cytosol. hydroxycinnamoyl-CoA:anthocyanidin 3,5-diglucoside 5-O-glucoside-6'''-O-hydroxycinnamoyltransferase (EC 2.3.1.153), encoded by 1122153_._5_._peg_._1245.
- Caffeoyl-CoA + Delphin <-> CoA + Delphinidin 3-glucoside 5-caffoyl-glucoside in the cytosol. hydroxycinnamoyl-CoA:anthocyanidin 3,5-diglucoside 5-O-glucoside-6'''-O-hydroxycinnamoyltransferase (EC 2.3.1.153), encoded by 1122153_._5_._peg_._1245.
- 4-Coumaroyl-CoA + Delphin <-> CoA + Delphinidin 3-O-beta-D-glucoside 5-O-(6-coumaroyl-beta-D-glucoside) in the cytosol. hydroxycinnamoyl-CoA:anthocyanidin 3,5-diglucoside 5-O-glucoside-6'''-O-hydroxycinnamoyltransferase (EC 2.3.1.153), encoded by 1122153_._5_._peg_._1245.
- Caffeoyl-CoA + Pelargonin <-> CoA + Pelargonidin 3-glucoside 5-caffeoylglucoside in the cytosol. hydroxycinnamoyl-CoA:anthocyanidin 3,5-diglucoside 5-O-glucoside-6'''-O-hydroxycinnamoyltransferase (EC 2.3.1.153), encoded by 1122153_._5_._peg_._1245.
- 4-Coumaroyl-CoA + Cyanin <-> CoA + Cyanidin 3-O-beta-D-glucoside 5-O-(6-coumaroyl-beta-D-glucoside) in the cytosol. hydroxycinnamoyl-CoA:anthocyanidin 3,5-diglucoside 5-O-glucoside-6'''-O-hydroxycinnamoyltransferase (EC 2.3.1.153), encoded by 1122153_._5_._peg_._1245.